Pathway: Biosynthesis of nucleotide sugars - Desulfatibacillum aliphaticivorans
KEGG pathway dal01250
Organism: Desulfatibacillum aliphaticivorans (Prokaryotes > Bacteria > Thermodesulfobacteriota > Desulfatibacillum)
Genes are placed on KEGG's reference pathway by orthology. The organism may not use every step.
Class: Pathway map

UDP-MurNAc biosynthesis, Fru-6P => UDP-MurNAc (module M00995, complete in this genome)
Step 1: D-Fructose 6-phosphate => D-Glucosamine 6-phosphate. L-Glutamine + D-Fructose 6-phosphate <=> L-Glutamate + D-Glucosamine 6-phosphate (R00768, EC 2.6.1.16). Catalysed by glutamine---fructose-6-phosphate transaminase (isomerizing): Dalk_0881.
Step 2: D-Glucosamine 6-phosphate => alpha-D-Glucosamine 1-phosphate. alpha-D-Glucosamine 1-phosphate <=> D-Glucosamine 6-phosphate (R02060, EC 5.4.2.10). Catalysed by phosphoglucosamine mutase: Dalk_0130.
Step 3: alpha-D-Glucosamine 1-phosphate => N-Acetyl-alpha-D-glucosamine 1-phosphate. Acetyl-CoA + alpha-D-Glucosamine 1-phosphate <=> CoA + N-Acetyl-alpha-D-glucosamine 1-phosphate (R05332, EC 2.3.1.157). Catalysed by bifunctional UDP-N-acetylglucosamine pyrophosphorylase / glucosamine-1-phosphate N-acetyltransferase: Dalk_0131.
Step 4: N-Acetyl-alpha-D-glucosamine 1-phosphate => UDP-N-acetyl-alpha-D-glucosamine. UTP + N-Acetyl-alpha-D-glucosamine 1-phosphate <=> Diphosphate + UDP-N-acetyl-alpha-D-glucosamine (R00416, EC 2.7.7.23). Catalysed by bifunctional UDP-N-acetylglucosamine pyrophosphorylase / glucosamine-1-phosphate N-acetyltransferase: Dalk_0131.
Step 5: UDP-N-acetyl-alpha-D-glucosamine => UDP-N-acetyl-3-(1-carboxyvinyl)-D-glucosamine. Phosphoenolpyruvate + UDP-N-acetyl-alpha-D-glucosamine <=> UDP-N-acetyl-3-(1-carboxyvinyl)-D-glucosamine + Orthophosphate (R00660, EC 2.5.1.7). Catalysed by UDP-N-acetylglucosamine 1-carboxyvinyltransferase: Dalk_2781.
Step 6: UDP-N-acetyl-3-(1-carboxyvinyl)-D-glucosamine => UDP-N-acetylmuramate. UDP-N-acetylmuramate + NAD+ <=> UDP-N-acetyl-3-(1-carboxyvinyl)-D-glucosamine + NADH + H+ (R03191, EC 1.3.1.98). Catalysed by UDP-N-acetylmuramate dehydrogenase: Dalk_3129. Alternatively: UDP-N-acetylmuramate + NADP+ <=> UDP-N-acetyl-3-(1-carboxyvinyl)-D-glucosamine + NADPH + H+ (R03192, EC 1.3.1.98). Catalysed by UDP-N-acetylmuramate dehydrogenase: Dalk_3129.

CMP-KDO biosynthesis, ribulose-5P => CMP-KDO (module M00063, complete in this genome)
Step 1: D-Ribulose 5-phosphate => D-Arabinose 5-phosphate. D-Arabinose 5-phosphate <=> D-Ribulose 5-phosphate (R01530, EC 5.3.1.13). Catalysed by arabinose-5-phosphate isomerase: Dalk_3447.
Step 2: D-Arabinose 5-phosphate => 3-Deoxy-D-manno-octulosonate 8-phosphate. 3-Deoxy-D-manno-octulosonate 8-phosphate + Orthophosphate <=> Phosphoenolpyruvate + D-Arabinose 5-phosphate + H2O (R03254, EC 2.5.1.55). Catalysed by 2-dehydro-3-deoxyphosphooctonate aldolase (KDO 8-P synthase): Dalk_1366.
Step 3: 3-Deoxy-D-manno-octulosonate 8-phosphate => 3-Deoxy-D-manno-octulosonate. 3-Deoxy-D-manno-octulosonate 8-phosphate + H2O <=> 3-Deoxy-D-manno-octulosonate + Orthophosphate (R03350, EC 3.1.3.45). Catalysed by 3-deoxy-D-manno-octulosonate 8-phosphate phosphatase (KDO 8-P phosphatase): Dalk_1365.
Step 4: 3-Deoxy-D-manno-octulosonate => CMP-3-deoxy-D-manno-octulosonate. CTP + 3-Deoxy-D-manno-octulosonate <=> Diphosphate + CMP-3-deoxy-D-manno-octulosonate (R03351, EC 2.7.7.38). Catalysed by 3-deoxy-manno-octulosonate cytidylyltransferase (CMP-KDO synthetase): Dalk_0115.

dTDP-L-Rha biosynthesis, Glc-1P => dTDP-L-Rha (module M00793, complete in this genome)
Step 1: D-Glucose 1-phosphate => dTDP-glucose. dTTP + D-Glucose 1-phosphate <=> Diphosphate + dTDP-glucose (R02328, EC 2.7.7.24). Catalysed by glucose-1-phosphate thymidylyltransferase: Dalk_1488.
Step 2: dTDP-glucose => dTDP-4-oxo-6-deoxy-D-glucose. dTDP-glucose <=> dTDP-4-oxo-6-deoxy-D-glucose + H2O (R06513, EC 4.2.1.46). Catalysed by dTDP-glucose 4,6-dehydratase: Dalk_0475.
Step 3: dTDP-4-oxo-6-deoxy-D-glucose <=> dTDP-4-dehydro-beta-L-rhamnose (R06514, EC 5.1.3.13). Catalysed by dTDP-4-dehydrorhamnose 3,5-epimerase: Dalk_1489.
Step 4: dTDP-4-dehydro-beta-L-rhamnose => dTDP-L-rhamnose. dTDP-L-rhamnose + NADP+ <=> dTDP-4-dehydro-beta-L-rhamnose + NADPH + H+ (R02777, EC 1.1.1.133). Catalysed by dTDP-4-dehydrorhamnose reductase: Dalk_2507.

UDP-GlcA/GalA biosynthesis, UDP-Glc => UDP-GlcA => UDP-GalA (module M00999, complete in this genome)
Step 1: UDP-glucose => UDP-glucuronate. UDP-glucose + H2O + 2 NAD+ <=> UDP-glucuronate + 2 NADH + 2 H+ (R00286, EC 1.1.1.22). Catalysed by UDPglucose 6-dehydrogenase: Dalk_1701.
Step 2: UDP-glucuronate <=> UDP-D-galacturonate (R01385, EC 5.1.3.6). Catalysed by UDP-glucuronate 4-epimerase: Dalk_1699.

ADP-LDmanHep biosynthesis, sedoheptulose-7P => ADP-LDmanHep (module M00064, partly present)
Step 1: Sedoheptulose 7-phosphate <=> D-glycero-beta-D-manno-Heptose 7-phosphate (R05645, EC 5.3.1.28). Catalysed by D-sedoheptulose 7-phosphate isomerase: Dalk_1695, Dalk_4349.
Step 2: D-glycero-beta-D-manno-Heptose 7-phosphate => D-glycero-beta-D-manno-Heptose 1,7-bisphosphate. ATP + D-glycero-beta-D-manno-Heptose 7-phosphate <=> ADP + D-glycero-beta-D-manno-Heptose 1,7-bisphosphate (R05646, EC 2.7.1.167). Catalysed by D-beta-D-heptose 7-phosphate kinase / D-beta-D-heptose 1-phosphate adenosyltransferase: Dalk_2824.
Step 3: D-glycero-beta-D-manno-Heptose 1,7-bisphosphate => D-glycero-beta-D-manno-Heptose 1-phosphate. D-glycero-beta-D-manno-Heptose 1,7-bisphosphate + H2O <=> D-glycero-beta-D-manno-Heptose 1-phosphate + Orthophosphate (R05647, EC 3.1.3.82). Catalysed by D-glycero-D-manno-heptose 1,7-bisphosphate phosphatase: Dalk_2876.
Step 4: D-glycero-beta-D-manno-Heptose 1-phosphate => ADP-D-glycero-beta-D-manno-heptose. ATP + D-glycero-beta-D-manno-Heptose 1-phosphate <=> Diphosphate + ADP-D-glycero-beta-D-manno-heptose (R05644, EC 2.7.7.70). Catalysed by D-beta-D-heptose 7-phosphate kinase / D-beta-D-heptose 1-phosphate adenosyltransferase: Dalk_2824; D-glycero-beta-D-manno-heptose 1-phosphate adenylyltransferase: Dalk_1939.
Step 5: ADP-D-glycero-beta-D-manno-heptose => ADP-L-glycero-beta-D-manno-heptose. Reaction R05176. No gene is listed for this step.

GDP-DDmanHep biosynthesis, sedoheptulose-7P => GDP-DDmanHep (module M01028, partly present)
Step 1: Sedoheptulose 7-phosphate <=> D-glycero-alpha-D-manno-Heptose 7-phosphate (R09769, EC 5.3.1.28). Catalysed by D-sedoheptulose 7-phosphate isomerase: Dalk_1695, Dalk_4349.
Step 2: D-glycero-alpha-D-manno-Heptose 7-phosphate => D-glycero-alpha-D-manno-Heptose 1,7-bisphosphate. D-glycero-alpha-D-manno-Heptose 7-phosphate + ATP <=> D-glycero-alpha-D-manno-Heptose 1,7-bisphosphate + ADP (R09770, EC 2.7.1.168). Catalysed by D-glycero-alpha-D-manno-heptose-7-phosphate kinase: Dalk_0045, Dalk_1697.
Step 3: D-glycero-alpha-D-manno-Heptose 1,7-bisphosphate => D-glycero-alpha-D-manno-Heptose 1-phosphate. D-glycero-alpha-D-manno-Heptose 1,7-bisphosphate + H2O <=> D-glycero-alpha-D-manno-Heptose 1-phosphate + Orthophosphate (R09771, EC 3.1.3.83). Catalysed by D-glycero-D-manno-heptose 1,7-bisphosphate phosphatase: Dalk_2876.
Step 4: D-glycero-alpha-D-manno-Heptose 1-phosphate => GDP-D-glycero-alpha-D-manno-heptose. Reaction R09772. No gene is listed for this step.

GDP-Man biosynthesis, Man => GDP-Man (module M01015, partly present)
Step 1: D-Mannose => D-Mannose 6-phosphate. Reaction R01326. No gene is listed for this step.
Step 2: D-Mannose 6-phosphate <=> D-Mannose 1-phosphate (R01818, EC 5.4.2.8). Catalysed by phosphomannomutase / phosphoglucomutase: Dalk_2389.
Step 3: D-Mannose 1-phosphate => GDP-mannose. GTP + D-Mannose 1-phosphate <=> Diphosphate + GDP-mannose (R00885, EC 2.7.7.13). Catalysed by mannose-1-phosphate guanylyltransferase: Dalk_1490.

Further reactions
  UDP-N-acetyl-alpha-D-glucosamine => UDP-2-acetamido-2,6-dideoxy-beta-L-arabino-hexos-4-ulose. UDP-N-acetyl-alpha-D-glucosamine <=> UDP-2-acetamido-2,6-dideoxy-beta-L-arabino-hexos-4-ulose + H2O (R09697, EC 4.2.1.115). Catalysed by UDP-N-acetylglucosamine 4,6-dehydratase: Dalk_0626.
  UDP-N-acetyl-2-amino-2-deoxy-D-glucuronate => UDP-2-acetamido-2-deoxy-alpha-D-ribo-hex-3-uluronate. UDP-N-acetyl-2-amino-2-deoxy-D-glucuronate + NAD+ <=> UDP-2-acetamido-2-deoxy-alpha-D-ribo-hex-3-uluronate + NADH + H+ (R10140, EC 1.1.1.335). Catalysed by UDP-N-acetyl-2-amino-2-deoxyglucuronate dehydrogenase: Dalk_1674.
  UDP-2-acetamido-2-deoxy-alpha-D-ribo-hex-3-uluronate => UDP-2-acetamido-3-amino-2,3-dideoxy-alpha-D-glucuronate. UDP-2-acetamido-2-deoxy-alpha-D-ribo-hex-3-uluronate + L-Glutamate <=> UDP-2-acetamido-3-amino-2,3-dideoxy-alpha-D-glucuronate + 2-Oxoglutarate (R10141, EC 2.6.1.98). Catalysed by UDP-2-acetamido-2-deoxy-ribo-hexuluronate aminotransferase: Dalk_5095.
  alpha-D-Glucose 6-phosphate => D-Glucose 1-phosphate. D-Glucose 1-phosphate <=> alpha-D-Glucose 6-phosphate (R00959, EC 5.4.2.2). Catalysed by phosphoglucomutase: Dalk_1968; phosphomannomutase / phosphoglucomutase: Dalk_2389.
  UDP-glucuronate => UDP-D-xylose. UDP-glucuronate <=> UDP-D-xylose + CO2 (R01384, EC 4.1.1.35). Catalysed by UDP-glucuronate decarboxylase: Dalk_1654, Dalk_3404.
  UDP-N-acetyl-alpha-D-glucosamine <=> UDP-N-acetyl-D-mannosamine (R00420, EC 5.1.3.14). Catalysed by UDP-N-acetylglucosamine 2-epimerase (non-hydrolysing): Dalk_1333.
  UDP-glucose <=> UDP-alpha-D-galactose (R00291, EC 5.1.3.2). Catalysed by UDP-glucose 4-epimerase: Dalk_1383, Dalk_1448, Dalk_1637, Dalk_1814, Dalk_2538, Dalk_3871.
  dTDP-6-deoxy-beta-L-talose <=> dTDP-L-rhamnose (R10279, EC 5.1.3.25). Catalysed by dTDP-L-rhamnose 4-epimerase: Dalk_1696.
  alpha-D-Glucose 6-phosphate <=> D-Fructose 6-phosphate (R13199, EC 5.3.1.9). Catalysed by glucose-6-phosphate isomerase: Dalk_1023.
  UDP-glucose => UDP-6-sulfoquinovose. UDP-glucose + Sulfite <=> UDP-6-sulfoquinovose + H2O (R05775, EC 3.13.1.1). Catalysed by UDP-sulfoquinovose synthase: Dalk_1656.

Modules complete in this genome
  CMP-KDO biosynthesis, ribulose-5P => CMP-KDO (M00063)
  dTDP-L-Rha biosynthesis, Glc-1P => dTDP-L-Rha (M00793)
  UDP-GlcNAc biosynthesis, prokaryotes, Fru-6P => UDP-GlcNAc (M00909)
  UDP-MurNAc biosynthesis, Fru-6P => UDP-MurNAc (M00995)
  UDP-GlcA/GalA biosynthesis, UDP-Glc => UDP-GlcA => UDP-GalA (M00999)
